Bacterial secretion system - Saccharolobus sp. E5-1-F
KEGG pathway sule03070
Organism: Saccharolobus sp. E5-1-F (Prokaryotes > Archaea > Thermoproteota > Saccharolobus)
The steps and any description are KEGG's general ones. This genome's genes are matched to them by orthology.
Class: Environmental Information Processing > Membrane transport

Genes
  secY (GFS03_08085): preprotein translocase subunit SecY [K03076]
  ftsY (GFS03_09860): signal recognition particle-docking protein FtsY [K03110]
  GFS03_07040: signal recognition particle protein [K03106; EC 3.6.5.4]
  tatA (GFS03_12170): twin-arginine translocase TatA/TatE family subunit [K03116]
  GFS03_09150: hypothetical protein [K03116]
  tatA (GFS03_09155): twin-arginine translocase TatA/TatE family subunit [K03116]
  GFS03_12165: twin-arginine translocase subunit TatC [K03118]
  tatC (GFS03_09145): twin-arginine translocase subunit TatC [K03118]
